One subsystem of EMBL GEMs Corynebacterium variabile DSM 44702, a genome-scale metabolic model of Corynebacterium variabile DSM 44702: 74 reactions and 44 genes.
The model file names no subsystems; reactions are grouped by the subsystem or pathway that their identifiers have in BiGG, VMH, KEGG or MetaCyc, so a group may be only a fragment of its pathway.

reaction | equation | compartment | EC | gene rule | PMID
Adenosine deaminase | Adenosine + H+ + H2O -> Inosine + Ammonium | cytosol | 3.5.4.4 | WP_014010739.1 | -
Inosine hydrolase | H2O + Inosine -> Hypoxanthine + D-Ribose | cytosol | 3.2.2.8 | WP_014009543.1 or WP_041629764.1 | -
Hypoxanthine dehydrogenase | H2O + Hypoxanthine + Nicotinamide adenine dinucleotide -> H+ + Nicotinamide adenine dinucleotide - reduced + Xanthine | cytosol | 1.17.1.4 | WP_014011071.1 and WP_014011072.1 | -
Purine-nucleoside phosphorylase (Xanthosine) | Phosphate + Xanthosine <-> Alpha-D-Ribose 1-phosphate + Xanthine | cytosol | 2.4.2.1 | CVA01_RS11210 [WP_041630698_1] | -
Purine-nucleoside phosphorylase (Adenosine) | Adenosine + Phosphate <-> Adenine + Alpha-D-Ribose 1-phosphate | cytosol | 2.4.2.1 | CVA01_RS11210 [WP_041630698_1] | -
Adenine phosphoribosyltransferase | Adenine + 5-Phospho-alpha-D-ribose 1-diphosphate -> AMP + Diphosphate | cytosol | 2.4.2.8 | WP_041630575.1 | -
Purine-nucleoside phosphorylase (Deoxyadenosine) | Deoxyadenosine + Phosphate <-> 2-Deoxy-D-ribose 1-phosphate + Adenine | cytosol | 2.4.2.1 | CVA01_RS11210 [WP_041630698_1] | -
Purine-nucleoside phosphorylase (Deoxyguanosine) | Deoxyguanosine + Phosphate <-> 2-Deoxy-D-ribose 1-phosphate + Guanine | cytosol | 2.4.2.4 | CVA01_RS11210 [WP_041630698_1] | -
Purine-nucleoside phosphorylase (Deoxyinosine) | Deoxyinosine + Phosphate <-> 2-Deoxy-D-ribose 1-phosphate + Hypoxanthine | cytosol | 2.4.2.4 | CVA01_RS11210 [WP_041630698_1] | -
Thymidine phosphorylase | Phosphate + Thymidine <-> 2-Deoxy-D-ribose 1-phosphate + Thymine | cytosol | 2.4.2.4 | WP_014008644.1 | -
Hypoxanthine phosphoribosyltransferase (Hypoxanthine) | Hypoxanthine + 5-Phospho-alpha-D-ribose 1-diphosphate -> IMP + Diphosphate | cytosol | 2.4.2.8 | CVA01_RS11600 [WP_014009859_1] | -
Purine-nucleoside phosphorylase (Inosine) | Inosine + Phosphate <-> Hypoxanthine + Alpha-D-Ribose 1-phosphate | cytosol | 2.4.2.15 | CVA01_RS11210 [WP_041630698_1] | -
Purine-nucleoside phosphorylase (Guanosine) | Guanosine + Phosphate <-> Guanine + Alpha-D-Ribose 1-phosphate | cytosol | 2.4.2.15 | CVA01_RS11210 [WP_041630698_1] | -
Guanine deaminase | Guanine + H+ + H2O -> Ammonium + Xanthine | cytosol | 3.5.4.3 | WP_014011147.1 or WP_014011155.1 | -
Xanthine dehydrogenase | H2O + Nicotinamide adenine dinucleotide + Xanthine -> H+ + Nicotinamide adenine dinucleotide - reduced + Urate | cytosol | 1.17.1.4 | WP_014011139.1 or (WP_014011071.1 and WP_014011072.1) | -
Xanthine phosphoribosyltransferase | 5-Phospho-alpha-D-ribose 1-diphosphate + Xanthine -> Diphosphate + Xanthosine 5'-phosphate | cytosol | 2.4.2.8 | CVA01_RS11600 [WP_014009859_1] | -
Guanine phosphoribosyltransferase | Guanine + 5-Phospho-alpha-D-ribose 1-diphosphate -> GMP + Diphosphate | cytosol | 2.4.2.8 | CVA01_RS11600 [WP_014009859_1] | -
Guanylate kinase (GMP:ATP) | ATP + GMP <-> ADP + GDP | cytosol | 2.7.4.8 | WP_014010021.1 or WP_081465793.1 | -
Adenylate kinase | AMP + ATP <-> 2 ADP | cytosol | 2.7.4.3 | CVA01_RS10305 [WP_014010833_1] | -
Adentylate kinase (GTP) | AMP + GTP <-> ADP + GDP | cytosol | 2.7.4.4 | CVA01_RS10305 [WP_014010833_1] | -
Adenylate cyclase | ATP -> CAMP + Diphosphate | cytosol | 4.6.1.1 | CVA01_RS14300 [WP_014008607_1] or WP_014010943.1 | -
3',5'-cyclic-nucleotide phosphodiesterase | CAMP + H2O -> AMP + H+ | cytosol | 3.1.4.53 | - | -
Ap4A synthetase | 2 ATP + H+ -> P1,P4-Bis(5'-adenosyl) tetraphosphate + Diphosphate | cytosol | 2.7.7 | WP_014009041.1 | -
Ap4A hydrolase | P1,P4-Bis(5'-adenosyl) tetraphosphate + H2O -> 2 ADP + 2 H+ | cytosol | 3.6.1.41 | - | -
ATP amine hydrolysis (spontaneous) | ATP + H+ + H2O -> ITP + Ammonium | cytosol | 3.5.4.18 | none (spontaneous) | -
Adentylate kinase (ITP) | AMP + ITP <-> ADP + IDP | cytosol | - | CVA01_RS10305 [WP_014010833_1] | -
Nucleoside-triphosphatase (ITP) | H2O + ITP -> H+ + IDP + Phosphate | cytosol | 3.6.1.5 | WP_014010666.1 | -
Nucleoside triphosphate pyrophosphorylase (itp) | H2O + ITP -> H+ + IMP + Diphosphate | cytosol | 3.6.1.8 | WP_014009277.1 or WP_014010521.1 | -
Cytosine deaminase | Cytosine + H+ + H2O -> Ammonium + Uracil | cytosol | 3.5.4.1 | WP_014011140.1 or WP_081465792.1 | -
Uracil phosphoribosyltransferase | 5-Phospho-alpha-D-ribose 1-diphosphate + Uracil -> Diphosphate + UMP | cytosol | 2.4.2.9 | upp [WP_014010720_1] or WP_081465759.1 | -
UMP kinase | ATP + UMP <-> ADP + UDP | cytosol | 2.7.4.4 | cmk [WP_041629965_1] or WP_052302502.1 | -
Cytidine deaminase | Cytidine + H+ + H2O -> Ammonium + Uridine | cytosol | 3.5.4.5 | WP_014008643.1 | -
Cytidylate kinase (CMP) | ATP + CMP <-> ADP + CDP | cytosol | 2.7.4.25 | cmk [WP_041629965_1] | -
Nucleoside-diphosphate kinase (ATP:CDP) | ATP + CDP <-> ADP + CTP | cytosol | 2.7.4.6 | ndk [WP_014009459_1] | -
Nucleoside-triphosphatase (CTP) | CTP + H2O -> CDP + H+ + Phosphate | cytosol | 3.6.1.5 | WP_014010666.1 | -
Ribonucleoside-diphosphate reductase (CDP) | CDP + Reduced thioredoxin -> DCDP + H2O + Oxidized thioredoxin | cytosol | 1.17.4.1 | WP_041630266.1 or (nrdF [WP_014009262_1] and WP_081465728.1) | -
Cytidylate kinase (dCMP) | ATP + DCMP <-> ADP + DCDP | cytosol | 2.7.4.25 | cmk [WP_041629965_1] | -
Nucleoside-diphosphate kinase (ATP:dCDP) | ATP + DCDP <-> ADP + DCTP | cytosol | 2.7.4.6 | ndk [WP_014009459_1] | -
DCTP deaminase | DCTP + H+ + H2O -> DUTP + Ammonium | cytosol | 3.5.4.13 | WP_014008865.1 | -
DUTP diphosphatase | DUTP + H2O -> DUMP + H+ + Diphosphate | cytosol | 3.6.1.23 | WP_014009389.1 or dut [WP_014010094_1] | -
Thymidylate synthase | DUMP + 5,10-Methylenetetrahydrofolate -> 7,8-Dihydrofolate + DTMP | cytosol | 2.1.1.45 | WP_014010150.1 or WP_014010282.1 or WP_041629811.1 | -
DTMP kinase | ATP + DTMP <-> ADP + DTDP | cytosol | 2.7.4.9 | WP_014010678.1 | -
Nucleoside-diphosphate kinase (ATP:dTDP) | ATP + DTDP <-> ADP + DTTP | cytosol | 2.7.4.6 | ndk [WP_014009459_1] | -
Nucleoside triphosphate pyrophosphorylase (dttp) | DTTP + H2O -> DTMP + H+ + Diphosphate | cytosol | 3.6.1.19 | WP_014010521.1 | -
Nucleoside-diphosphate kinase (ATP:dUDP) | ATP + DUDP <-> ADP + DUTP | cytosol | 2.7.4.6 | ndk [WP_014009459_1] | -
Nucleoside triphosphate pyrophosphorylase (dctp) | DCTP + H2O -> DCMP + H+ + Diphosphate | cytosol | 3.6.1.65 | WP_014010521.1 | -
Nucleoside triphosphate pyrophosphorylase (ctp) | CTP + H2O -> CMP + H+ + Diphosphate | cytosol | 3.6.1.8 | WP_014010521.1 | -
Deoxycytidine deaminase | Deoxycytidine + H+ + H2O -> Deoxyuridine + Ammonium | cytosol | 3.5.4.5 | WP_014008643.1 | -
Deoxyuridine kinase (ATP:Deoxyuridine) | ATP + Deoxyuridine -> ADP + DUMP + H+ | cytosol | 2.7.1.21 | - | -
GTP diphosphohydrolase | GTP + 2 H2O -> GMP + 2 H+ + 2 Phosphate | cytosol | 3.6.1.5 | CVA01_RS07055 [WP_041630026_1] | -
GTP amine hydrolysis (spontaneous) | GTP + H+ + H2O -> Ammonium + XTP | cytosol | - | none (spontaneous) | -
Nucleoside triphosphate pyrophosphorylase (xtp) | H2O + XTP -> H+ + Diphosphate + Xanthosine 5'-phosphate | cytosol | 3.6.1.66 | WP_014009277.1 | -
Nucleoside-diphosphate kinase (ATP:GDP) | ATP + GDP <-> ADP + GTP | cytosol | 2.7.4.6 | ndk [WP_014009459_1] | -
Nucleoside-diphosphate kinase (ATP:UDP) | ATP + UDP <-> ADP + UTP | cytosol | 2.7.4.6 | ndk [WP_014009459_1] | -
Nucleoside triphosphate pyrophosphorylase (utp) | H2O + UTP -> H+ + Diphosphate + UMP | cytosol | 3.6.1.8 | WP_014010521.1 | -
Nicotinate-nucleotide adenylyltransferase | ATP + H+ + Nicotinate D-ribonucleotide <-> Deamino-NAD+ + Diphosphate | cytosol | 2.7.7.18 | WP_014009470.1 | -
Nucleoside-triphosphatase (GTP) | GTP + H2O -> GDP + H+ + Phosphate | cytosol | 3.6.5.6 | WP_014010666.1 | -
Nucleoside triphosphate pyrophosphorylase (gtp) | GTP + H2O -> GMP + H+ + Diphosphate | cytosol | 3.6.1.8 | WP_014010521.1 or CVA01_RS05180 [WP_041629921_1] | -
Nucleoside triphosphate pyrophosphorylase (atp) | ATP + H2O -> AMP + H+ + Diphosphate | cytosol | 3.6.1.8 | WP_014010521.1 | -
Nucleoside triphosphate tripolyhydrolase | GTP + H2O -> Guanosine + Inorganic triphosphate | cytosol | - | WP_041629911.1 | -
Ribonucleoside-diphosphate reductase (ADP) | ADP + Reduced thioredoxin -> DADP + H2O + Oxidized thioredoxin | cytosol | 1.17.4.1 | WP_041630266.1 | -
Deoxyadenylate kinase | ATP + DAMP <-> ADP + DADP | cytosol | 2.7.4.3 | WP_041630262.1 | -
Nucleoside-diphosphate kinase (ATP:dADP) | ATP + DADP <-> ADP + DATP | cytosol | 2.7.4.6 | ndk [WP_014009459_1] | -
DATP amine hydrolysis (spontaneous) | DATP + H+ + H2O -> DITP + Ammonium | cytosol | - | none (spontaneous) | -
Nucleoside triphosphate pyrophosphorylase (ditp) | DITP + H2O -> DIMP + H+ + Diphosphate | cytosol | 3.6.1.66 | WP_014009277.1 or WP_014010521.1 | -
5'-nucleotidase (dIMP) | DIMP + H2O -> Deoxyinosine + Phosphate | cytosol | - | - | -
Nucleoside triphosphate pyrophosphorylase (datp) | DATP + H2O -> DAMP + H+ + Diphosphate | cytosol | 3.6.1.19 | WP_014010521.1 | -
Ribonucleoside-diphosphate reductase (GDP) | GDP + Reduced thioredoxin -> DGDP + H2O + Oxidized thioredoxin | cytosol | 1.17.4.1 | WP_041630266.1 or (nrdF [WP_014009262_1] and WP_081465728.1) | -
Deoxyguanylate kinase (dGMP:ATP) | ATP + DGMP <-> ADP + DGDP | cytosol | 2.7.4.8 | WP_014010021.1 or WP_081465793.1 | -
Nucleoside-diphosphate kinase (ATP:dGDP) | ATP + DGDP <-> ADP + DGTP | cytosol | 2.7.4.6 | ndk [WP_014009459_1] | -
Nucleoside triphosphate pyrophosphorylase (dgtp) | DGTP + H2O -> DGMP + H+ + Diphosphate | cytosol | 3.6.1.19 | WP_014010521.1 or CVA01_RS05180 [WP_041629921_1] | -
Nucleoside triphosphate tripolyhydrolase | DGTP + H2O -> Deoxyguanosine + Inorganic triphosphate | cytosol | 3.1.5.1 | WP_041629911.1 | -
Ribonucleoside-diphosphate reductase (UDP) | Reduced thioredoxin + UDP -> DUDP + H2O + Oxidized thioredoxin | cytosol | 1.17.4.1 | WP_041630266.1 | -
Xanthosine hydrolase | H2O + Xanthosine -> D-Ribose + Xanthine | cytosol | 3.2.2.1 | WP_014009543.1 | -

Subsystem: Nucleotide Salvage Pathway